One subsystem of Subdoligranulum variabile DSM 15176 (cgj-tang/MAMBO_MCMC_run), a genome-scale metabolic model of Subdoligranulum variabile DSM 15176: 62 reactions and 22 genes.
The model file names no subsystems; reactions are grouped by the subsystem or pathway that their identifiers have in BiGG, VMH, KEGG or MetaCyc, so a group may be only a fragment of its pathway.

- 10-methyl-undecanoyl-ACP + H+ + Malonyl-[acyl-carrier protein] => 12-methyl-3-oxo-tridecanoyl-ACP + acyl carrier protein + CO2 in the cytosol. 10-methyl-undecanoyl-ACPmalonyl-[acyl-carrier-protein] C-acyltransferase (decarboxylating) (EC 2.3.1.41), encoded by (0000000.0.peg.1215 [g23] and 0000000.0.peg.1219 [g24]) or (0000000.0.peg.4288 [g25] and 0000000.0.peg.4292 [g26]).
- 12-methyl-3-oxo-tridecanoyl-ACP + H+ + NADPH <=> 12-methyl-3-hydroxy-tridecanoyl-ACP + NADP+ in the cytosol. 12-methyl-3-oxo-tridecanoyl-ACPNADP+ oxidoreductase (EC 1.1.1.100), encoded by 0000000.0.peg.1216 [g11] or 0000000.0.peg.1293 [g12] or 0000000.0.peg.1310 [g13] or 0000000.0.peg.1637 [g14] or 0000000.0.peg.3588 [g15] or 0000000.0.peg.3886 [g16] or 0000000.0.peg.4289 [g17] or 0000000.0.peg.4366 [g18] or 0000000.0.peg.4383 [g19] or 0000000.0.peg.4692 [g20] or 0000000.0.peg.545 [g21] or 0000000.0.peg.842 [g22].
- 12-methyl-3-hydroxy-tridecanoyl-ACP => 12-methyl-trans-tridec-2-enoyl-ACP + H2O in the cytosol. 12-methyl-3-hydroxy-tridecanoyl-ACP hydro-lyase (EC 4.2.1.59), encoded by 0000000.0.peg.1214 [g7] or 0000000.0.peg.4287 [g8].
- 10-methyl-dodecanoyl-ACP + H+ + Malonyl-[acyl-carrier protein] => 12-methyl-3-oxo-tetra-decanoyl-ACP + acyl carrier protein + CO2 in the cytosol. 10-methyl-dodecanoyl-ACPmalonyl-[acyl-carrier-protein] C-acyltransferase (decarboxylating) (EC 2.3.1.41), encoded by (0000000.0.peg.1215 [g23] and 0000000.0.peg.1219 [g24]) or (0000000.0.peg.4288 [g25] and 0000000.0.peg.4292 [g26]).
- 12-methyl-3-oxo-tetra-decanoyl-ACP + H+ + NADPH <=> 12-methyl-3-hydroxy-tetra-decanoyl-ACP + NADP+ in the cytosol. 12-methyl-3-oxo-tetra-decanoyl-ACPNADP+ oxidoreductase (EC 1.1.1.100), encoded by 0000000.0.peg.1216 [g11] or 0000000.0.peg.1293 [g12] or 0000000.0.peg.1310 [g13] or 0000000.0.peg.1637 [g14] or 0000000.0.peg.3588 [g15] or 0000000.0.peg.3886 [g16] or 0000000.0.peg.4289 [g17] or 0000000.0.peg.4366 [g18] or 0000000.0.peg.4383 [g19] or 0000000.0.peg.4692 [g20] or 0000000.0.peg.545 [g21] or 0000000.0.peg.842 [g22].
- 12-methyl-3-hydroxy-tetra-decanoyl-ACP => 12-methyl-trans-tetra-dec-2-enoyl-ACP + H2O in the cytosol. 12-methyl-3-hydroxy-tetra-decanoyl-ACP hydro-lyase (EC 4.2.1.59), encoded by 0000000.0.peg.1214 [g7] or 0000000.0.peg.4287 [g8].
- 11-methyl-dodecanoyl-ACP + H+ + Malonyl-[acyl-carrier protein] => 13-methyl-3-oxo-tetra-decanoyl-ACP + acyl carrier protein + CO2 in the cytosol. 11-methyl-dodecanoyl-ACPmalonyl-[acyl-carrier-protein] C-acyltransferase (decarboxylating) (EC 2.3.1.41), encoded by (0000000.0.peg.1215 [g23] and 0000000.0.peg.1219 [g24]) or (0000000.0.peg.4288 [g25] and 0000000.0.peg.4292 [g26]).
- 13-methyl-3-oxo-tetra-decanoyl-ACP + H+ + NADPH <=> 13-methyl-3-hydroxy-tetra-decanoyl-ACP + NADP+ in the cytosol. 13-methyl-3-oxo-tetra-decanoyl-ACPNADP+ oxidoreductase (EC 1.1.1.100), encoded by 0000000.0.peg.1216 [g11] or 0000000.0.peg.1293 [g12] or 0000000.0.peg.1310 [g13] or 0000000.0.peg.1637 [g14] or 0000000.0.peg.3588 [g15] or 0000000.0.peg.3886 [g16] or 0000000.0.peg.4289 [g17] or 0000000.0.peg.4366 [g18] or 0000000.0.peg.4383 [g19] or 0000000.0.peg.4692 [g20] or 0000000.0.peg.545 [g21] or 0000000.0.peg.842 [g22].
- 13-methyl-3-hydroxy-tetra-decanoyl-ACP => 13-methyl-trans-tetra-dec-2-enoyl-ACP + H2O in the cytosol. 13-methyl-3-hydroxy-tetra-decanoyl-ACP hydro-lyase (EC 4.2.1.59), encoded by 0000000.0.peg.1214 [g7] or 0000000.0.peg.4287 [g8].
- 12-methyl-tridecanoyl-ACP + H+ + Malonyl-[acyl-carrier protein] => 14-methyl-3-oxo-pentadecanoyl-ACP + acyl carrier protein + CO2 in the cytosol. 12-methyl-tridecanoyl-ACPmalonyl-[acyl-carrier-protein] C-acyltransferase (decarboxylating) (EC 2.3.1.41), encoded by (0000000.0.peg.1215 [g23] and 0000000.0.peg.1219 [g24]) or (0000000.0.peg.4288 [g25] and 0000000.0.peg.4292 [g26]).
- 14-methyl-3-oxo-pentadecanoyl-ACP + H+ + NADPH <=> 14-methyl-3-hydroxy-pentadecanoyl-ACP + NADP+ in the cytosol. 14-methyl-3-oxo-pentadecanoyl-ACPNADP+ oxidoreductase (EC 1.1.1.100), encoded by 0000000.0.peg.1216 [g11] or 0000000.0.peg.1293 [g12] or 0000000.0.peg.1310 [g13] or 0000000.0.peg.1637 [g14] or 0000000.0.peg.3588 [g15] or 0000000.0.peg.3886 [g16] or 0000000.0.peg.4289 [g17] or 0000000.0.peg.4366 [g18] or 0000000.0.peg.4383 [g19] or 0000000.0.peg.4692 [g20] or 0000000.0.peg.545 [g21] or 0000000.0.peg.842 [g22].
- 14-methyl-3-hydroxy-pentadecanoyl-ACP => 14-methyl-trans-pentadec-2-enoyl-ACP + H2O in the cytosol. 14-methyl-3-hydroxy-pentadecanoyl-ACP hydro-lyase (EC 4.2.1.59), encoded by 0000000.0.peg.1214 [g7] or 0000000.0.peg.4287 [g8].
- 12-methyl-tetra-decanoyl-ACP + H+ + Malonyl-[acyl-carrier protein] => 14-methyl-3-oxo-hexa-decanoyl-ACP + acyl carrier protein + CO2 in the cytosol. 12-methyl-tetra-decanoyl-ACPmalonyl-[acyl-carrier-protein] C-acyltransferase (decarboxylating) (EC 2.3.1.41), encoded by (0000000.0.peg.1215 [g23] and 0000000.0.peg.1219 [g24]) or (0000000.0.peg.4288 [g25] and 0000000.0.peg.4292 [g26]).
- 14-methyl-3-oxo-hexa-decanoyl-ACP + H+ + NADPH <=> 14-methyl-3-hydroxy-hexa-decanoyl-ACP + NADP+ in the cytosol. 14-methyl-3-oxo-hexa-decanoyl-ACPNADP+ oxidoreductase (EC 1.1.1.100), encoded by 0000000.0.peg.1216 [g11] or 0000000.0.peg.1293 [g12] or 0000000.0.peg.1310 [g13] or 0000000.0.peg.1637 [g14] or 0000000.0.peg.3588 [g15] or 0000000.0.peg.3886 [g16] or 0000000.0.peg.4289 [g17] or 0000000.0.peg.4366 [g18] or 0000000.0.peg.4383 [g19] or 0000000.0.peg.4692 [g20] or 0000000.0.peg.545 [g21] or 0000000.0.peg.842 [g22].
- 14-methyl-3-hydroxy-hexa-decanoyl-ACP => 14-methyl-trans-hexa-dec-2-enoyl-ACP + H2O in the cytosol. 14-methyl-3-hydroxy-hexa-decanoyl-ACP hydro-lyase (EC 4.2.1.59), encoded by 0000000.0.peg.1214 [g7] or 0000000.0.peg.4287 [g8].
- 13-methyl-tetra-decanoyl-ACP + H+ + Malonyl-[acyl-carrier protein] => 15-methyl-3-oxo-hexa-decanoyl-ACP + acyl carrier protein + CO2 in the cytosol. 13-methyl-tetra-decanoyl-ACPmalonyl-[acyl-carrier-protein] C-acyltransferase (decarboxylating) (EC 2.3.1.41), encoded by (0000000.0.peg.1215 [g23] and 0000000.0.peg.1219 [g24]) or (0000000.0.peg.4288 [g25] and 0000000.0.peg.4292 [g26]).
- 15-methyl-3-oxo-hexa-decanoyl-ACP + H+ + NADPH <=> 15-methyl-3-hydroxy-hexa-decanoyl-ACP + NADP+ in the cytosol. 15-methyl-3-oxo-hexa-decanoyl-ACPNADP+ oxidoreductase (EC 1.1.1.100), encoded by 0000000.0.peg.1216 [g11] or 0000000.0.peg.1293 [g12] or 0000000.0.peg.1310 [g13] or 0000000.0.peg.1637 [g14] or 0000000.0.peg.3588 [g15] or 0000000.0.peg.3886 [g16] or 0000000.0.peg.4289 [g17] or 0000000.0.peg.4366 [g18] or 0000000.0.peg.4383 [g19] or 0000000.0.peg.4692 [g20] or 0000000.0.peg.545 [g21] or 0000000.0.peg.842 [g22].
- 15-methyl-3-hydroxy-hexa-decanoyl-ACP => 15-methyl-trans-hexa-dec-2-enoyl-ACP + H2O in the cytosol. 15-methyl-3-hydroxy-hexa-decanoyl-ACP hydro-lyase (EC 4.2.1.59), encoded by 0000000.0.peg.1214 [g7] or 0000000.0.peg.4287 [g8].
- 2-methylpropionyl-ACP,isobutyryl-ACP + H+ + Malonyl-[acyl-carrier protein] => 4-methyl-3-oxo-pentanoyl-ACP + acyl carrier protein + CO2 in the cytosol. 2-methylpropionyl-ACPmalonyl-[acyl-carrier-protein] C-acyltransferase (decarboxylating) (EC 2.3.1.41), encoded by (0000000.0.peg.1215 [g23] and 0000000.0.peg.1219 [g24]) or (0000000.0.peg.4288 [g25] and 0000000.0.peg.4292 [g26]).
- 4-methyl-3-oxo-pentanoyl-ACP + H+ + NADPH <=> 4-methyl-3-hydroxy-pentanoyl-ACP + NADP+ in the cytosol. 4-methyl-3-oxo-pentanoyl-ACPNADP+ oxidoreductase (EC 1.1.1.100), encoded by 0000000.0.peg.1216 [g11] or 0000000.0.peg.1293 [g12] or 0000000.0.peg.1310 [g13] or 0000000.0.peg.1637 [g14] or 0000000.0.peg.3588 [g15] or 0000000.0.peg.3886 [g16] or 0000000.0.peg.4289 [g17] or 0000000.0.peg.4366 [g18] or 0000000.0.peg.4383 [g19] or 0000000.0.peg.4692 [g20] or 0000000.0.peg.545 [g21] or 0000000.0.peg.842 [g22].
- 4-methyl-3-hydroxy-pentanoyl-ACP => 4-methyl-trans-pent-2-enoyl-ACP + H2O in the cytosol. 4-methyl-3-hydroxy-pentanoyl-ACP hydro-lyase (EC 4.2.1.59), encoded by 0000000.0.peg.1214 [g7] or 0000000.0.peg.4287 [g8].
- 3-methylbutanoyl-ACP,isovaleryl-ACP + H+ + Malonyl-[acyl-carrier protein] => 5-methyl-3-oxo-hexanoyl-ACP + acyl carrier protein + CO2 in the cytosol. 3-methylbutanoyl-ACPmalonyl-[acyl-carrier-protein] C-acyltransferase (decarboxylating) (EC 2.3.1.41), encoded by (0000000.0.peg.1215 [g23] and 0000000.0.peg.1219 [g24]) or (0000000.0.peg.4288 [g25] and 0000000.0.peg.4292 [g26]).
- 5-methyl-3-oxo-hexanoyl-ACP + H+ + NADPH <=> 5-methyl-3-hydroxy-hexanoyl-ACP + NADP+ in the cytosol. 5-methyl-3-oxo-hexanoyl-ACPNADP+ oxidoreductase (EC 1.1.1.100), encoded by 0000000.0.peg.1216 [g11] or 0000000.0.peg.1293 [g12] or 0000000.0.peg.1310 [g13] or 0000000.0.peg.1637 [g14] or 0000000.0.peg.3588 [g15] or 0000000.0.peg.3886 [g16] or 0000000.0.peg.4289 [g17] or 0000000.0.peg.4366 [g18] or 0000000.0.peg.4383 [g19] or 0000000.0.peg.4692 [g20] or 0000000.0.peg.545 [g21] or 0000000.0.peg.842 [g22].
- 5-methyl-3-hydroxy-hexanoyl-ACP => 5-methyl-trans-hex-2-enoyl-ACP + H2O in the cytosol. 5-methyl-3-hydroxy-hexanoyl-ACP hydro-lyase (EC 4.2.1.59), encoded by 0000000.0.peg.1214 [g7] or 0000000.0.peg.4287 [g8].
- 2-methylbutanoyl-ACP,2-methylbutyryl-ACP + H+ + Malonyl-[acyl-carrier protein] => 4-methyl-3-oxo-hexanoyl-ACP + acyl carrier protein + CO2 in the cytosol. 4-methyl-3-oxo-hexanoyl-ACPmalonyl-[acyl-carrier-protein] C-acyltransferase (decarboxylating) (EC 2.3.1.41), encoded by (0000000.0.peg.1215 [g23] and 0000000.0.peg.1219 [g24]) or (0000000.0.peg.4288 [g25] and 0000000.0.peg.4292 [g26]).
- 4-methyl-3-oxo-hexanoyl-ACP + H+ + NADPH <=> 4-methyl-3-hydroxy-hexanoyl-ACP + NADP+ in the cytosol. 4-methyl-3-oxo-hexanoyl-ACPNADP+ oxidoreductase (EC 1.1.1.100), encoded by 0000000.0.peg.1216 [g11] or 0000000.0.peg.1293 [g12] or 0000000.0.peg.1310 [g13] or 0000000.0.peg.1637 [g14] or 0000000.0.peg.3588 [g15] or 0000000.0.peg.3886 [g16] or 0000000.0.peg.4289 [g17] or 0000000.0.peg.4366 [g18] or 0000000.0.peg.4383 [g19] or 0000000.0.peg.4692 [g20] or 0000000.0.peg.545 [g21] or 0000000.0.peg.842 [g22].
- 4-methyl-3-hydroxy-hexanoyl-ACP => 4-methyl-trans-hex-2-enoyl-ACP + H2O in the cytosol. 4-methyl-3-hydroxy-hexanoyl-ACP hydro-lyase (EC 4.2.1.59), encoded by 0000000.0.peg.1214 [g7] or 0000000.0.peg.4287 [g8].
- 4-methyl-pentanoyl-ACP + H+ + Malonyl-[acyl-carrier protein] => 6-methyl-3-oxo-heptanoyl-ACP + acyl carrier protein + CO2 in the cytosol. 4-methyl-pentanoyl-ACPmalonyl-[acyl-carrier-protein] C-acyltransferase (decarboxylating) (EC 2.3.1.41), encoded by (0000000.0.peg.1215 [g23] and 0000000.0.peg.1219 [g24]) or (0000000.0.peg.4288 [g25] and 0000000.0.peg.4292 [g26]).
- 6-methyl-3-oxo-heptanoyl-ACP + H+ + NADPH <=> 6-methyl-3-hydroxy-heptanoyl-ACP + NADP+ in the cytosol. 6-methyl-3-oxo-heptanoyl-ACPNADP+ oxidoreductase (EC 1.1.1.100), encoded by 0000000.0.peg.1216 [g11] or 0000000.0.peg.1293 [g12] or 0000000.0.peg.1310 [g13] or 0000000.0.peg.1637 [g14] or 0000000.0.peg.3588 [g15] or 0000000.0.peg.3886 [g16] or 0000000.0.peg.4289 [g17] or 0000000.0.peg.4366 [g18] or 0000000.0.peg.4383 [g19] or 0000000.0.peg.4692 [g20] or 0000000.0.peg.545 [g21] or 0000000.0.peg.842 [g22].
- 6-methyl-3-hydroxy-heptanoyl-ACP => 6-methyl-trans-hept-2-enoyl-ACP + H2O in the cytosol. 6-methyl-3-hydroxy-heptanoyl-ACP hydro-lyase (EC 4.2.1.59), encoded by 0000000.0.peg.1214 [g7] or 0000000.0.peg.4287 [g8].
- 4-methyl-hexanoyl-ACP + H+ + Malonyl-[acyl-carrier protein] => 6-methyl-3-oxo-octanoyl-ACP + acyl carrier protein + CO2 in the cytosol. 4-methyl-hexanoyl-ACPmalonyl-[acyl-carrier-protein] C-acyltransferase (decarboxylating) (EC 2.3.1.41), encoded by (0000000.0.peg.1215 [g23] and 0000000.0.peg.1219 [g24]) or (0000000.0.peg.4288 [g25] and 0000000.0.peg.4292 [g26]).
- 6-methyl-3-oxo-octanoyl-ACP + H+ + NADPH <=> 6-methyl-3-hydroxy-octanoyl-ACP + NADP+ in the cytosol. 6-methyl-3-oxo-octanoyl-ACPNADP+ oxidoreductase (EC 1.1.1.100), encoded by 0000000.0.peg.1216 [g11] or 0000000.0.peg.1293 [g12] or 0000000.0.peg.1310 [g13] or 0000000.0.peg.1637 [g14] or 0000000.0.peg.3588 [g15] or 0000000.0.peg.3886 [g16] or 0000000.0.peg.4289 [g17] or 0000000.0.peg.4366 [g18] or 0000000.0.peg.4383 [g19] or 0000000.0.peg.4692 [g20] or 0000000.0.peg.545 [g21] or 0000000.0.peg.842 [g22].
- 6-methyl-3-hydroxy-octanoyl-ACP => 6-methyl-trans-oct-2-enoyl-ACP + H2O in the cytosol. 6-methyl-3-hydroxy-octanoyl-ACP hydro-lyase (EC 4.2.1.59), encoded by 0000000.0.peg.1214 [g7] or 0000000.0.peg.4287 [g8].
- 5-methyl-hexanoyl-ACP + H+ + Malonyl-[acyl-carrier protein] => 7-methyl-3-oxo-octanoyl-ACP + acyl carrier protein + CO2 in the cytosol. 5-methyl-hexanoyl-ACPmalonyl-[acyl-carrier-protein] C-acyltransferase (decarboxylating) (EC 2.3.1.41), encoded by (0000000.0.peg.1215 [g23] and 0000000.0.peg.1219 [g24]) or (0000000.0.peg.4288 [g25] and 0000000.0.peg.4292 [g26]).
- 7-methyl-3-oxo-octanoyl-ACP + H+ + NADPH <=> 7-methyl-3-hydroxy-octanoyl-ACP + NADP+ in the cytosol. 7-methyl-3-oxo-octanoyl-ACPNADP+ oxidoreductase (EC 1.1.1.100), encoded by 0000000.0.peg.1216 [g11] or 0000000.0.peg.1293 [g12] or 0000000.0.peg.1310 [g13] or 0000000.0.peg.1637 [g14] or 0000000.0.peg.3588 [g15] or 0000000.0.peg.3886 [g16] or 0000000.0.peg.4289 [g17] or 0000000.0.peg.4366 [g18] or 0000000.0.peg.4383 [g19] or 0000000.0.peg.4692 [g20] or 0000000.0.peg.545 [g21] or 0000000.0.peg.842 [g22].
- 7-methyl-3-hydroxy-octanoyl-ACP => 7-methyl-trans-oct-2-enoyl-ACP + H2O in the cytosol. 7-methyl-3-hydroxy-octanoyl-ACP hydro-lyase (EC 4.2.1.59), encoded by 0000000.0.peg.1214 [g7] or 0000000.0.peg.4287 [g8].
- 6-methyl-heptanoyl-ACP + H+ + Malonyl-[acyl-carrier protein] => 8-methyl-3-oxo-nonanoyl-ACP + acyl carrier protein + CO2 in the cytosol. 6-methyl-heptanoyl-ACPmalonyl-[acyl-carrier-protein] C-acyltransferase (decarboxylating) (EC 2.3.1.41), encoded by (0000000.0.peg.1215 [g23] and 0000000.0.peg.1219 [g24]) or (0000000.0.peg.4288 [g25] and 0000000.0.peg.4292 [g26]).
- 8-methyl-3-oxo-nonanoyl-ACP + H+ + NADPH <=> 8-methyl-3-hydroxy-nonanoyl-ACP + NADP+ in the cytosol. 8-methyl-3-oxo-nonanoyl-ACPNADP+ oxidoreductase (EC 1.1.1.100), encoded by 0000000.0.peg.1216 [g11] or 0000000.0.peg.1293 [g12] or 0000000.0.peg.1310 [g13] or 0000000.0.peg.1637 [g14] or 0000000.0.peg.3588 [g15] or 0000000.0.peg.3886 [g16] or 0000000.0.peg.4289 [g17] or 0000000.0.peg.4366 [g18] or 0000000.0.peg.4383 [g19] or 0000000.0.peg.4692 [g20] or 0000000.0.peg.545 [g21] or 0000000.0.peg.842 [g22].
- 8-methyl-3-hydroxy-nonanoyl-ACP => 8-methyl-trans-non-2-enoyl-ACP + H2O in the cytosol. 8-methyl-3-hydroxy-nonanoyl-ACP hydro-lyase (EC 4.2.1.59), encoded by 0000000.0.peg.1214 [g7] or 0000000.0.peg.4287 [g8].
- 6-methyl-octanoyl-ACP + H+ + Malonyl-[acyl-carrier protein] => 8-methyl-3-oxo-decanoyl-ACP + acyl carrier protein + CO2 in the cytosol. 6-methyl-octanoyl-ACPmalonyl-[acyl-carrier-protein] C-acyltransferase (decarboxylating) (EC 2.3.1.41), encoded by (0000000.0.peg.1215 [g23] and 0000000.0.peg.1219 [g24]) or (0000000.0.peg.4288 [g25] and 0000000.0.peg.4292 [g26]).
- 8-methyl-3-oxo-decanoyl-ACP + H+ + NADPH <=> 8-methyl-3-hydroxy-decanoyl-ACP + NADP+ in the cytosol. 8-methyl-3-oxo-decanoyl-ACPNADP+ oxidoreductase (EC 1.1.1.100), encoded by 0000000.0.peg.1216 [g11] or 0000000.0.peg.1293 [g12] or 0000000.0.peg.1310 [g13] or 0000000.0.peg.1637 [g14] or 0000000.0.peg.3588 [g15] or 0000000.0.peg.3886 [g16] or 0000000.0.peg.4289 [g17] or 0000000.0.peg.4366 [g18] or 0000000.0.peg.4383 [g19] or 0000000.0.peg.4692 [g20] or 0000000.0.peg.545 [g21] or 0000000.0.peg.842 [g22].
- 8-methyl-3-hydroxy-decanoyl-ACP => 8-methyl-trans-dec-2-enoyl-ACP + H2O in the cytosol. 8-methyl-3-hydroxy-decanoyl-ACP hydro-lyase (EC 4.2.1.59), encoded by 0000000.0.peg.1214 [g7] or 0000000.0.peg.4287 [g8].
- 7-methyl-octanoyl-ACP + H+ + Malonyl-[acyl-carrier protein] => 9-methyl-3-oxo-decanoyl-ACP + acyl carrier protein + CO2 in the cytosol. 7-methyl-octanoyl-ACPmalonyl-[acyl-carrier-protein] C-acyltransferase (decarboxylating) (EC 2.3.1.41), encoded by (0000000.0.peg.1215 [g23] and 0000000.0.peg.1219 [g24]) or (0000000.0.peg.4288 [g25] and 0000000.0.peg.4292 [g26]).
- 9-methyl-3-oxo-decanoyl-ACP + H+ + NADPH <=> 9-methyl-3-hydroxy-decanoyl-ACP + NADP+ in the cytosol. 9-methyl-3-oxo-decanoyl-ACPNADP+ oxidoreductase (EC 1.1.1.100), encoded by 0000000.0.peg.1216 [g11] or 0000000.0.peg.1293 [g12] or 0000000.0.peg.1310 [g13] or 0000000.0.peg.1637 [g14] or 0000000.0.peg.3588 [g15] or 0000000.0.peg.3886 [g16] or 0000000.0.peg.4289 [g17] or 0000000.0.peg.4366 [g18] or 0000000.0.peg.4383 [g19] or 0000000.0.peg.4692 [g20] or 0000000.0.peg.545 [g21] or 0000000.0.peg.842 [g22].
- 9-methyl-3-hydroxy-decanoyl-ACP => 9-methyl-trans-dec-2-enoyl-ACP + H2O in the cytosol. 9-methyl-3-hydroxy-decanoyl-ACP hydro-lyase (EC 4.2.1.59), encoded by 0000000.0.peg.1214 [g7] or 0000000.0.peg.4287 [g8].
- 8-methyl-decanoyl-ACP + H+ + Malonyl-[acyl-carrier protein] => 10-methyl-3-oxo-dodecanoyl-ACP + acyl carrier protein + CO2 in the cytosol. 8-methyl-decanoyl-ACPmalonyl-[acyl-carrier-protein] C-acyltransferase (decarboxylating) (EC 2.3.1.41), encoded by (0000000.0.peg.1215 [g23] and 0000000.0.peg.1219 [g24]) or (0000000.0.peg.4288 [g25] and 0000000.0.peg.4292 [g26]).
- 10-methyl-3-oxo-dodecanoyl-ACP + H+ + NADPH <=> 10-methyl-3-hydroxy-dodecanoyl-ACP + NADP+ in the cytosol. 10-methyl-3-oxo-dodecanoyl-ACPNADP+ oxidoreductase (EC 1.1.1.100), encoded by 0000000.0.peg.1216 [g11] or 0000000.0.peg.1293 [g12] or 0000000.0.peg.1310 [g13] or 0000000.0.peg.1637 [g14] or 0000000.0.peg.3588 [g15] or 0000000.0.peg.3886 [g16] or 0000000.0.peg.4289 [g17] or 0000000.0.peg.4366 [g18] or 0000000.0.peg.4383 [g19] or 0000000.0.peg.4692 [g20] or 0000000.0.peg.545 [g21] or 0000000.0.peg.842 [g22].
- 10-methyl-3-hydroxy-dodecanoyl-ACP => 10-methyl-trans-dodec-2-enoyl-ACP + H2O in the cytosol. 10-methyl-3-hydroxy-dodecanoyl-ACP hydro-lyase (EC 4.2.1.59), encoded by 0000000.0.peg.1214 [g7] or 0000000.0.peg.4287 [g8].
- 8-methyl-nonanoyl-ACP + H+ + Malonyl-[acyl-carrier protein] => 10-methyl-3-oxo-undecanoyl-ACP + acyl carrier protein + CO2 in the cytosol. 8-methyl-nonanoyl-ACPmalonyl-[acyl-carrier-protein] C-acyltransferase (decarboxylating) (EC 2.3.1.41), encoded by (0000000.0.peg.1215 [g23] and 0000000.0.peg.1219 [g24]) or (0000000.0.peg.4288 [g25] and 0000000.0.peg.4292 [g26]).
- 10-methyl-3-oxo-undecanoyl-ACP + H+ + NADPH <=> 10-methyl-3-hydroxy-undecanoyl-ACP + NADP+ in the cytosol. 10-methyl-3-oxo-undecanoyl-ACPNADP+ oxidoreductase (EC 1.1.1.100), encoded by 0000000.0.peg.1216 [g11] or 0000000.0.peg.1293 [g12] or 0000000.0.peg.1310 [g13] or 0000000.0.peg.1637 [g14] or 0000000.0.peg.3588 [g15] or 0000000.0.peg.3886 [g16] or 0000000.0.peg.4289 [g17] or 0000000.0.peg.4366 [g18] or 0000000.0.peg.4383 [g19] or 0000000.0.peg.4692 [g20] or 0000000.0.peg.545 [g21] or 0000000.0.peg.842 [g22].
- 10-methyl-3-hydroxy-undecanoyl-ACP => 10-methyl-trans-undec-2-enoyl-ACP + H2O in the cytosol. 10-methyl-3-hydroxy-undecanoyl-ACP hydro-lyase (EC 4.2.1.59), encoded by 0000000.0.peg.1214 [g7] or 0000000.0.peg.4287 [g8].
- 9-methyl-decanoyl-ACP + H+ + Malonyl-[acyl-carrier protein] => 11-methyl-3-oxo-dodecanoyl-ACP + acyl carrier protein + CO2 in the cytosol. 9-methyl-decanoyl-ACPmalonyl-[acyl-carrier-protein] C-acyltransferase (decarboxylating) (EC 2.3.1.41), encoded by (0000000.0.peg.1215 [g23] and 0000000.0.peg.1219 [g24]) or (0000000.0.peg.4288 [g25] and 0000000.0.peg.4292 [g26]).
- 11-methyl-3-oxo-dodecanoyl-ACP + H+ + NADPH <=> 11-methyl-3-hydroxy-dodecanoyl-ACP + NADP+ in the cytosol. 11-methyl-3-oxo-dodecanoyl-ACPNADP+ oxidoreductase (EC 1.1.1.100), encoded by 0000000.0.peg.1216 [g11] or 0000000.0.peg.1293 [g12] or 0000000.0.peg.1310 [g13] or 0000000.0.peg.1637 [g14] or 0000000.0.peg.3588 [g15] or 0000000.0.peg.3886 [g16] or 0000000.0.peg.4289 [g17] or 0000000.0.peg.4366 [g18] or 0000000.0.peg.4383 [g19] or 0000000.0.peg.4692 [g20] or 0000000.0.peg.545 [g21] or 0000000.0.peg.842 [g22].
- 11-methyl-3-hydroxy-dodecanoyl-ACP => 11-methyl-trans-dodec-2-enoyl-ACP + H2O in the cytosol. 11-methyl-3-hydroxy-dodecanoyl-ACP hydro-lyase (EC 4.2.1.59), encoded by 0000000.0.peg.1214 [g7] or 0000000.0.peg.4287 [g8].
- (R)-3-hydroxybutanoyl-CoA(4-) <=> crotonoyl-CoA(4-) + H2O in the cytosol. 3-hydroxyacyl-CoA ((R)-3-hydroxybutanoyl-CoA) (EC 4.2.1.55), encoded by 0000000.0.peg.2492 [g439] or 0000000.0.peg.3228 [g440].
- ATP + CoA + Fatty acid (Anteiso-C15:0) <=> fa4coa,Anteiso-C15:0 CoA Anteisopentadecanoyl-CoA + AMP + Diphosphate in the cytosol. fatty-acid--CoA ligase (ANTEISO15) (EC 6.2.1.3), encoded by 0000000.0.peg.1814 [g453] or 0000000.0.peg.4894 [g454].
- ATP + CoA + Fatty acid (Anteiso-C17:0) <=> fa12coa,Anteiso-C17:0 CoA Anteisoheptadecanoyl-CoA + AMP + Diphosphate in the cytosol. fatty-acid--CoA ligase (ANTEISO17) (EC 6.2.1.3), encoded by 0000000.0.peg.1814 [g453] or 0000000.0.peg.4894 [g454].
- ATP + CoA + Fatty acid (Iso-C14:0) <=> AMP + fa1coa,Iso-C14:0 CoA Isotetradecanoyl-CoA + Diphosphate in the cytosol. fatty-acid--CoA ligase (ISO14) (EC 6.2.1.3), encoded by 0000000.0.peg.1814 [g453] or 0000000.0.peg.4894 [g454].
- ATP + CoA + Fatty acid (Iso-C15:0) <=> AMP + fa3coa,Iso-C15:0 CoA Isopentadecanoyl-CoA + Diphosphate in the cytosol. fatty-acid--CoA ligase (ISO15) (EC 6.2.1.3), encoded by 0000000.0.peg.1814 [g453] or 0000000.0.peg.4894 [g454].
- ATP + CoA + Fatty acid (iso-C16:0) <=> AMP + fa6coa,Iso-C16:0 CoA Isohexadecanoyl-CoA + Diphosphate in the cytosol. fatty-acid--CoA ligase (ISO16) (EC 6.2.1.3), encoded by 0000000.0.peg.1814 [g453] or 0000000.0.peg.4894 [g454].
- ATP + CoA + Fatty acid (Iso-C17:0) <=> AMP + fa11coa, Iso-C17:0 CoA Isoheptadecanoyl-CoA + Diphosphate in the cytosol. fatty-acid--CoA ligase (ISO17) (EC 6.2.1.3), encoded by 0000000.0.peg.1814 [g453] or 0000000.0.peg.4894 [g454].
- 2 H+ + Malonyl-[acyl-carrier protein] + Myristoyl-ACP (n-C14:0ACP) + NADPH => R-3-hydroxypalmitoyl-[acyl-carrier protein] + acyl carrier protein + CO2 + NADP+ in the cytosol. 3-hydroxy-palmetoyl-ACP synthesis (EC 2.3.1.41), no gene assigned.

Subsystem: Fatty acid synthesis